# Cardiolipin Biosynthesis CL(i-13:0/19:0/24:0/24:0) (SMP0245590, PW247346)

Organism: Homo sapiens
Category: Metabolite Pathway / Metabolic

## Summary
Cardiolipin (CL) is an important component of the inner mitochondrial membrane where it constitutes about 20% of the total lipid composition. It is essential for the optimal function of numerous enzymes that are involved in mitochondrial energy metabolism (Wikipedia). Cardiolipin biosynthesis occurs mainly in the mitochondria, but there also exists an alternative synthesis route for CDP-diacylglycerol that takes place in the endoplasmic reticulum. This second route may supplement this pathway. All membrane-localized enzymes are coloured dark green in the image. First, dihydroxyacetone phosphate (or glycerone phosphate) from glycolysis is used by the cytosolic enzyme glycerol-3-phosphate dehydrogenase [NAD(+)] to synthesize sn-glycerol 3-phosphate. Second, the mitochondrial outer membrane enzyme glycerol-3-phosphate acyltransferase esterifies an acyl-group to the sn-1 position of sn-glycerol 3-phosphate to form 1-acyl-sn-glycerol 3-phosphate (lysophosphatidic acid or LPA). Third, the enzyme 1-acyl-sn-glycerol-3-phosphate acyltransferase converts LPA into phosphatidic acid (PA or 1,2-diacyl-sn-glycerol 3-phosphate) by esterifying an acyl-group to the sn-2 position of the glycerol backbone. PA is then transferred to the inner mitochondrial membrane to continue cardiolipin synthesis. Fourth, magnesium-dependent phosphatidate cytidylyltransferase catalyzes the conversion of PA into CDP-diacylglycerol. Fifth, CDP-diacylglycerol--glycerol-3-phosphate 3-phosphatidyltransferase synthesizes phosphatidylglycerophosphate (PGP). Sixth, phosphatidylglycerophosphatase and protein-tyrosine phosphatase dephosphorylates PGP to form phosphatidylglycerol (PG). Last, cardiolipin synthase catalyzes the synthesis of cardiolipin by transferring a phosphatidyl group from a second CDP-diacylglycerol to PG. It requires a divalent metal cation cofactor.

## Proteins
Glycerol-3-phosphate dehydrogenase [NAD(+)], cytoplasmic (GPD1, P21695); 1-Acyl-sn-glycerol-3-phosphate acyltransferase epsilon (AGPAT5, Q9NUQ2); Phosphatidate cytidylyltransferase 2 (CDS2, O95674); CDP-diacylglycerol--glycerol-3-phosphate 3-phosphatidyltransferase, mitochondrial (PGS1, Q32NB8); Phosphatidylglycerophosphatase and protein-tyrosine phosphatase 1 (PTPMT1, Q8WUK0); Cardiolipin synthase (CRLS1, Q9UJA2); Glycerol-3-phosphate acyltransferase

## Genes in the diagram
GPAM

## Metabolites
CDP-DG(24:0/24:0); Coenzyme A; Cytidine monophosphate; Cytidine triphosphate; Dihydroxyacetone phosphate; Glycerol 3-phosphate; Hydrogen Ion; Isotridecanoyl-CoA; LysoPA(i-13:0/0:0); NAD; NADH; Nonadecanoyl-CoA; PG(16:0/16:0); Phosphate; Pyrophosphate; Water

## Reactions among these elements
1. Dihydroxyacetone phosphate + NADH => Glycerol 3-phosphate + NAD; catalyst: Glycerol-3-phosphate dehydrogenase [NAD(+)], cytoplasmic (GPD1)
2. Isotridecanoyl-CoA + Glycerol 3-phosphate => Coenzyme A + LysoPA(i-13:0/0:0); catalyst: Glycerol-3-phosphate acyltransferase (GPAM)

## References
PMID 16678169, PMID 21173190, PMID 22409430, PMID 16460752, PMID 24549054, PMID 7772607, PMID 14702039, PMID 17974005